One subsystem of 1196178.3 (emmamglass/PATHGENN), a genome-scale metabolic model of Listeria monocytogenes serotype 1/2a str. 98-2035: 9 reactions and 3 genes.
The model file names no subsystems; reactions are grouped by the subsystem or pathway that their identifiers have in BiGG, VMH, KEGG or MetaCyc, so a group may be only a fragment of its pathway.
Gene identifiers with a prefix, such as lmn:LM5578_1555, appear to be sequence matches in KEGG and can belong to other species.

- Acetyl-CoA + Butyryl-CoA <=> 3-Oxohexanoyl-CoA + CoA in the cytosol. Acetyl-Coa C-Acyltransferase, Putative / 3-Ketoacyl-Coa Thiolase, Putative (EC 2.3.1.16, 2.3.1.9), encoded by lmn:LM5578_1555.
- Palmitoyl-CoA + H2O => Palmitate + CoA + H+ in the cytosol. Palmitoyl-Coa Deacylase (EC 3.1.2.2, 3.1.2.22), encoded by vbc:C5Q97_20690.
- (S)-Hydroxyoctanoyl-CoA <=> (2E)-Octenoyl-CoA + H2O in the cytosol. Enoyl-Coa Hydratase (C8:0) (EC 4.2.1.17, 4.2.1.74), encoded by dex:HWD60_13890.
- (S)-Hydroxyhexanoyl-CoA <=> (2E)-Hexenoyl-CoA + H2O in the cytosol. Enoyl-Coa Hydratase (C6:0) (EC 4.2.1.-, 4.2.1.17, 4.2.1.74), encoded by dex:HWD60_13890.
- (S)-3-Hydroxytetradecanoyl-CoA <=> (2E)-Tetradecenoyl-CoA + H2O in the cytosol. Enoyl-Coa Hydratase (C14:0) (EC 4.2.1.17, 4.2.1.74), encoded by dex:HWD60_13890.
- (S)-3-Hydroxydodecanoyl-CoA <=> (2E)-Dodecenoyl-CoA + H2O in the cytosol. Enoyl-Coa Hydratase (C12:0) (EC 4.2.1.17, 4.2.1.74), encoded by dex:HWD60_13890.
- (S)-Hydroxydecanoyl-CoA <=> (2E)-Decenoyl-CoA + H2O in the cytosol. Enoyl-Coa Hydratase (C10:0) (EC 4.2.1.17, 4.2.1.74), encoded by dex:HWD60_13890.
- (S)-3-Hydroxyacyl-CoA <=> trans-2-Enoyl-CoA + H2O in the cytosol. (3S)-3-Hydroxyacyl-CoA hydro-lyase (EC 4.2.1.-, 4.2.1.134, 4.2.1.17), encoded by dex:HWD60_13890.
- (S)-3-Hydroxyhexadecanoyl-CoA <=> (2E)-Hexadecenoyl-CoA + H2O in the cytosol. Enoyl-Coa Hydratase (C16:0) (EC 4.2.1.17, 4.2.1.74), encoded by dex:HWD60_13890.

Genes: lmn:LM5578_1555, vbc:C5Q97_20690, dex:HWD60_13890

Subsystem: Fatty acid elongation